Tyrosine, Tryptophan, and Phenylalanine Metabolism in an organism or community that the file does not name
Subsystem of BbovisT2Bo (maureencarey/paradigm), a genome-scale metabolic model of an organism or community that the file does not name. It holds 18 reactions and 2 genes.
The model file names no subsystems; reactions are grouped by the subsystem or pathway that their identifiers have in BiGG, VMH, KEGG or MetaCyc, so a group may be only a fragment of its pathway.

- 2 N Formyl L tyrosine + H+ + Nicotinamide adenine dinucleotide phosphate - reduced → N N bisformyl dityrosine + Nicotinamide adenine dinucleotide phosphate in the cytosol. N formyltyrosine oxidase, encoded by BBOV_IV009350-t26_1-p1. MetaNetX MNXR101947.
- Anthranilate + 5-Phospho-alpha-D-ribose 1-diphosphate → Diphosphate + N-(5-Phospho-D-ribosyl)anthranilate in the cytosol. Anthranilate phosphoribosyltransferase (EC 2.4.2.18), no gene assigned. Rhea 11770, 11769; KEGG R01073; MetaNetX MNXR95842.
- N-(5-Phospho-D-ribosyl)anthranilate → 1-(2-Carboxyphenylamino)-1-deoxy-D-ribulose 5-phosphate in the cytosol. Phosphoribosylanthranilate isomerase (irreversible) (EC 5.3.1.24), no gene assigned. Rhea 21540, 21543; KEGG R03509; MetaNetX MNXR103156.
- 1-(2-Carboxyphenylamino)-1-deoxy-D-ribulose 5-phosphate + H+ → C'-(3-Indolyl)-glycerol 3-phosphate + CO2 + H2O in the cytosol. Indole-3-glycerol-phosphate synthase (EC 4.1.1.48), no gene assigned. Rhea 23477, 23479; KEGG R03508; MetaNetX MNXR100814.
- C'-(3-Indolyl)-glycerol 3-phosphate + L-Serine → Glyceraldehyde 3-phosphate + H2O + L-Tryptophan in the cytosol. Tryptophan synthase (indoleglycerol phosphate) (EC 4.2.1.20), no gene assigned. Rhea 10534, 10532; KEGG R02722; MetaNetX MNXR104343.
- D-Erythrose 4-phosphate + H2O + Phosphoenolpyruvate → 2-Dehydro-3-deoxy-D-arabino-heptonate 7-phosphate + Phosphate in the cytosol. 3-deoxy-D-arabino-heptulosonate 7-phosphate synthetase (EC 2.5.1.54), no gene assigned. Rhea 14720, 14718; KEGG R01826; MetaNetX MNXR97218.
- 2-Dehydro-3-deoxy-D-arabino-heptonate 7-phosphate → 3-Dehydroquinate + Phosphate in the cytosol. 3-dehydroquinate synthase (EC 4.2.3.4), no gene assigned. Rhea 21971, 21968; KEGG R03083; MetaNetX MNXR97447.
- 3-Dehydroquinate → 3-Dehydroshikimate + H2O in the cytosol. 3-dehydroquinate dehydratase, irreversible (EC 4.2.1.10), no gene assigned. Rhea 21096, 21098; KEGG R03084; MetaNetX MNXR97449.
- 3-Dehydroshikimate + H+ + Nicotinamide adenine dinucleotide phosphate - reduced ⇌ Nicotinamide adenine dinucleotide phosphate + Shikimate in the cytosol. Shikimate dehydrogenase (EC 1.1.1.282, 1.1.1.25), no gene assigned. Rhea 17739, 17737; KEGG R02413; MetaNetX MNXR104378.
- ATP + Shikimate → ADP + H+ + Shikimate 5-phosphate in the cytosol. Shikimate kinase (EC 2.7.1.71), no gene assigned. Rhea 13121, 13124; KEGG R02412; MetaNetX MNXR104379.
- Phosphoenolpyruvate + Shikimate 5-phosphate ⇌ 5-O-(1-Carboxyvinyl)-3-phosphoshikimate + Phosphate in the cytosol. 3-phosphoshikimate 1-carboxyvinyltransferase (EC 2.5.1.19), no gene assigned. Rhea 21259, 21257; KEGG R03460; MetaNetX MNXR103226.
- 5-O-(1-Carboxyvinyl)-3-phosphoshikimate → Chorismate + Phosphate in the cytosol. Chorismate synthase (EC 4.2.3.5), no gene assigned. Rhea 21023, 21021; KEGG R01714; MetaNetX MNXR96709.
- Chorismate → Prephenate in the cytosol. Chorismate mutase (EC 5.4.99.5), no gene assigned. Rhea 13899, 13898; KEGG R01715; MetaNetX MNXR96708.
- H+ + Prephenate → CO2 + H2O + Phenylpyruvate in the cytosol. Prephenate dehydratase (EC 4.2.1.51, 4.2.1.91), no gene assigned. KEGG R01373; MetaNetX MNXR103123.
- Nicotinamide adenine dinucleotide phosphate + Prephenate → 3-(4-Hydroxyphenyl)pyruvate + CO2 + Nicotinamide adenine dinucleotide phosphate - reduced in the cytosol. Prephenate dehydrogenase  NADP (EC 1.3.1.13), no gene assigned. Rhea 21643, 21640; KEGG R01730; MetaNetX MNXR103122.
- 3-(4-Hydroxyphenyl)pyruvate + L-Glutamate → 2-Oxoglutarate + L-Tyrosine in the cytosol. Tyrosine transaminase  irreversible (EC 2.6.1.9, 2.6.1.5, 2.6.1.57, 2.6.1.1), encoded by BBOV_III010960-t26_1-p1. Rhea 15095, 15096; KEGG R00734; MetaNetX MNXR105000.
- 2-Oxoglutarate + L-Tyrosine → 3-(4-Hydroxyphenyl)pyruvate + L-Glutamate in the cytosol. Tyrosine transaminase (EC 2.6.1.9, 2.6.1.5, 2.6.1.57, 2.6.1.1), encoded by BBOV_III010960-t26_1-p1. Rhea 15095, 15096; KEGG R00734; MetaNetX MNXR105000.
- 2-Oxoglutarate + L-Phenylalanine → L-Glutamate + Phenylpyruvate in the cytosol. Phenylalanine transaminase (EC 2.6.1.58, 2.6.1.57, 2.6.1.9, 2.6.1.5, 2.6.1.42, 2.6.1.1), encoded by BBOV_III010960-t26_1-p1. KEGG R00694; MetaNetX MNXR102631.